KBase model GCF_000007085.1: Lysine degradation
Organism: Caldanaerobacter subterraneus subsp. tengcongensis MB4
6 reactions and 8 genes.
The model file names no subsystems; reactions are grouped by the subsystem or pathway that their identifiers have in BiGG, VMH, KEGG or MetaCyc, so a group may be only a fragment of its pathway.

1. L-lysine carboxy-lyase (cadaverine-forming), EC 4.1.1.18
   L-Lysine + H+ -> CO2 + Cadaverine  (cytosol)
   Genes: TTE_RS04960

2. 6-Amino-2-oxohexanoate cyclation
   2-Oxo-6-aminocaproate -> H2O + H+ + delta1-Piperideine-2-carboxylate  (cytosol)

3. L-Lysine 2,3-aminomutase, EC 5.4.3.2
   L-Lysine <-> L-beta-Lysine  (cytosol)
   Genes: TTE_RS03465 and TTE_RS05730

4. (3S)-3,6-Diaminohexanoate 5,6-aminomutase, EC 5.4.3.3
   L-beta-Lysine <-> (3S,5S)-3,5-Diaminocaproate  (cytosol)
   Genes: TTE_RS03485 or TTE_RS03480

5. Butanoyl-CoA:(acceptor) 2,3-oxidoreductase, EC 1.3.1.44, 1.3.8.1
   NADH + H+ + Crotonyl-CoA -> NAD + Butyryl-CoA  (cytosol)
   Genes: TTE_RS02600

6. Butanoyl-CoA:acetoacetate CoA-transferase, EC 2.8.3.9
   Butyryl-CoA + Acetoacetate <-> Butyrate + Acetoacetyl-CoA  (cytosol)
   Genes: TTE_RS03450 or TTE_RS03455

Genes: TTE_RS04960, TTE_RS03465, TTE_RS05730, TTE_RS03450, TTE_RS03455, TTE_RS02600, TTE_RS03485, TTE_RS03480